Thiamine metabolism in Legionella pneumophila str. Corby
Subsystem of 400673.7 (emmamglass/PATHGENN), a genome-scale metabolic model of Legionella pneumophila str. Corby. It holds 11 reactions and 11 genes.
The model file names no subsystems; reactions are grouped by the subsystem or pathway that their identifiers have in BiGG, VMH, KEGG or MetaCyc, so a group may be only a fragment of its pathway.
Gene identifiers with a prefix, such as paci:A4V11_09595, appear to be sequence matches in KEGG and can belong to other species.

1. Hydroxyethylthiazole Kinase, EC 2.7.1.50
   4-Methyl-5--2-hydroxyethyl-thiazole + ATP ⇌ 4-Methyl-5--2-phosphoethyl-thiazole + ADP + H+  (cytosol)
   Genes: paci:A4V11_09595

2. Tmp-Ppase, EC 2.5.1.3
   H+ + 4-Methyl-5--2-phosphoethyl-thiazole + 4-Amino-2-methyl-5-diphosphomethylpyrimidine ⇌ PPi + Thiamine phosphate  (cytosol)
   Genes: lpc:LPC_0992

3. ATP:thiamin-phosphate phosphotransferase, EC 2.7.4.16
   Thiamine phosphate + ATP → ADP + TPP  (cytosol)
   Genes: mpy:Mpsy_2213 or lpu:LPE509_02484

4. Thiamine Pyrophosphokinase, EC 2.7.6.2
   Thiamin + ATP ⇌ AMP + TPP + H+  (cytosol)
   Genes: lpc:LPC_1977

5. Thiamin Diphosphate Phosphohydrolase, EC 3.6.1.15
   H2O + TPP ⇌ Phosphate + H+ + Thiamine phosphate  (cytosol)
   Genes: psuu:Psuf_007680 or lpc:LPC_0387

6. Rxnqt-4191.D, EC 3.1.3.-, 3.1.3.100, 3.1.3.2
   H2O + Thiamine phosphate → Phosphate + H+ + Thiamin  (cytosol)
   Genes: psuu:Psuf_007680 or lpc:LPC_0387 or llm:llmg_1854

7. ATP:thiamine phosphotransferase, EC 2.7.1.89
   ADP + Thiamine phosphate → ATP + Thiamin  (cytosol)
   Genes: mthd:A3224_15630

8. glycine oxidase, EC 1.4.3.19
   Glycine → Iminoglycine + 2 H+  (cytosol)
   Genes: lpc:LPC_0989

9. Hydroxymethylpyrimidine Kinase (Phosphorylating), EC 2.7.1.49
   Toxopyrimidine + ATP ⇌ ADP + H+ + 4-Amino-5-phosphomethyl-2-methylpyrimidine  (cytosol)
   Genes: lpc:LPC_0992

10. Hydroxymethylpyrimidine Phosphokinase, EC 2.7.4.7
   4-Amino-5-phosphomethyl-2-methylpyrimidine + ATP ⇌ 4-Amino-2-methyl-5-diphosphomethylpyrimidine + ADP  (cytosol)
   Genes: lpc:LPC_0992

11. 1-Deoxy-D-Xylulose-5-Phosphate Synthase, EC 2.2.1.7
   Pyruvate + H+ + Glyceraldehyde3-phosphate → CO2 + 1-deoxy-D-xylulose5-phosphate  (cytosol)
   Genes: psab:PSAB_16600